Pathway: O-Antigen nucleotide sugar biosynthesis - Acetobacter pasteurianus 386B
KEGG pathway apk00541
Organism: Acetobacter pasteurianus 386B (Prokaryotes > Bacteria > Alphaproteobacteria > Acetobacter)
Projected from a reference pathway through KEGG orthologs, so not all of it need apply to this organism.
Class: Metabolism > Glycan biosynthesis and metabolism

## dTDP-L-Rha biosynthesis, Glc-1P => dTDP-L-Rha (module M00793, complete in this genome)
1. D-Glucose 1-phosphate => dTDP-glucose. dTTP + D-Glucose 1-phosphate <=> Diphosphate + dTDP-glucose (R02328, EC 2.7.7.24). Catalysed by glucose-1-phosphate thymidylyltransferase: polB (APA386B_1395).
2. dTDP-glucose => dTDP-4-oxo-6-deoxy-D-glucose. dTDP-glucose <=> dTDP-4-oxo-6-deoxy-D-glucose + H2O (R06513, EC 4.2.1.46). Catalysed by dTDP-glucose 4,6-dehydratase: polA (APA386B_1394).
3. dTDP-4-oxo-6-deoxy-D-glucose <=> dTDP-4-dehydro-beta-L-rhamnose (R06514, EC 5.1.3.13). Catalysed by dTDP-4-dehydrorhamnose 3,5-epimerase: polC (APA386B_1396).
4. dTDP-4-dehydro-beta-L-rhamnose => dTDP-L-rhamnose. dTDP-L-rhamnose + NADP+ <=> dTDP-4-dehydro-beta-L-rhamnose + NADPH + H+ (R02777, EC 1.1.1.133). Catalysed by dTDP-4-dehydrorhamnose reductase: polD (APA386B_1397).

## Further reactions
- UDP-glucose => UDP-glucuronate. UDP-glucose + H2O + 2 NAD+ <=> UDP-glucuronate + 2 NADH + 2 H+ (R00286, EC 1.1.1.22). Catalysed by UDPglucose 6-dehydrogenase: ugd (APA386B_703).
- D-Mannose 1-phosphate <=> GDP-mannose. GTP + D-Mannose 1-phosphate <=> Diphosphate + GDP-mannose (R00885, EC 2.7.7.13). Catalysed by mannose-1-phosphate guanylyltransferase / mannose-6-phosphate isomerase: cpsB (APA386B_752).
- D-Glucose 1-phosphate <=> UDP-glucose. UTP + D-Glucose 1-phosphate <=> Diphosphate + UDP-glucose (R00289, EC 2.7.7.9). Catalysed by UTP--glucose-1-phosphate uridylyltransferase: galU (APA386B_2638).
- N-Acetyl-alpha-D-glucosamine 1-phosphate => UDP-N-acetyl-alpha-D-glucosamine. UTP + N-Acetyl-alpha-D-glucosamine 1-phosphate <=> Diphosphate + UDP-N-acetyl-alpha-D-glucosamine (R00416, EC 2.7.7.23). Catalysed by bifunctional UDP-N-acetylglucosamine pyrophosphorylase / glucosamine-1-phosphate N-acetyltransferase: glmU (APA386B_545).

## Other genes on the map
- galE (APA386B_2364): UDP-glucose 4-epimerase [K01784; EC 5.1.3.2]
- glf (APA386B_690): UDP-galactopyranose mutase [K01854; EC 5.4.99.9]
- APA386B_1216: NAD-dependent epimerase/dehydratase [K08679; EC 5.1.3.6]
- algC (APA386B_2639): phosphomannomutase [K01840; EC 5.4.2.8]

## Modules complete in this genome
- dTDP-L-Rha biosynthesis, Glc-1P => dTDP-L-Rha (M00793)
